One subsystem of Generated by homology with MetaCyc database (JunGeng/Microbiota-D3), a genome-scale metabolic model of Veillonella parvula DSM 2008: 3 reactions and 3 genes.

1. homoserine O-succinyltransferase, EC 2.3.1.46
   L-homoserine + succinyl-CoA => CoA + O-succinyl-L-homoserine  (system)
   Genes: metA
   Rhea 22009; KEGG R01777

2. cystathionine gamma-synthase;cystathionine gamma-lyase;O-succinylhomoserine(thiol)-lyase, EC 2.5.1.48
   L-cysteine + O-succinyl-L-homoserine <=> L-cystathionine + H+ + succinate  (system)
   Genes: CKV63_RS01330
   Rhea 20397; KEGG R03260

3. cob(I)alamin-dependent methionine synthase, EC 2.1.1.13
   5-METHYL-THF-GLU-N + L-homocysteine => L-methionine + H4PteGlun  (system)
   Genes: CKV63_RS09495
   Rhea 11173; KEGG R00946

Genes: metA, CKV63_RS09495, CKV63_RS01330

Subsystem: L-methionine biosynthesis I